One subsystem of 2015_04_28_model (marichards/methanococcus), a genome-scale metabolic model of an organism or community that the file does not name: 4 reactions and 7 genes.
The model file names no subsystems; reactions are grouped by the subsystem or pathway that their identifiers have in BiGG, VMH, KEGG or MetaCyc, so a group may be only a fragment of its pathway.

- CoA + Succinate + ATP ⇌ Phosphate + ADP + Succinyl-CoA in the cytosol. Succinate:CoA ligase (ADP-forming) (EC 6.2.1.4, 6.2.1.5), encoded by mmp1105 and mmp0955. KEGG R00405.
- ATP + H2CO3 + Pyruvate → H + Phosphate + Oxaloacetate + ADP in the cytosol. Pyruvate:carbon-dioxide ligase (ADP-forming) (EC 6.4.1.1), encoded by mmp0340 and mmp0341. KEGG R00344.
- H + Oxaloacetate + NADH → L-Malate + NAD in the cytosol. (S)-malate:NAD+ oxidoreductase (EC 1.1.1.37), encoded by mmp0645. KEGG R00342.
- L-Malate ⇌ Fumarate + H2O in the cytosol. (S)-Malate hydro-lyase (EC 4.2.1.2), encoded by mmp0130 or mmp1548. KEGG R01082.

Subsystem: Citrate cycle (TCA cycle)